Cardiolipin Biosynthesis CL(15:0/i-17:0/i-20:0/21:0) (SMP0663812)

Organism: Rattus norvegicus
Category: Metabolite Pathway / Metabolic
Propagated by homology from SMP0223298

Description:
Cardiolipin (CL) is an important component of the inner mitochondrial membrane where it constitutes about 20% of the total lipid composition. It is essential for the optimal function of numerous enzymes that are involved in mitochondrial energy metabolism (Wikipedia). Cardiolipin biosynthesis occurs mainly in the mitochondria, but there also exists an alternative synthesis route for CDP-diacylglycerol that takes place in the endoplasmic reticulum. This second route may supplement this pathway. All membrane-localized enzymes are coloured dark green in the image. First, dihydroxyacetone phosphate (or glycerone phosphate) from glycolysis is used by the cytosolic enzyme glycerol-3-phosphate dehydrogenase [NAD(+)] to synthesize sn-glycerol 3-phosphate. Second, the mitochondrial outer membrane enzyme glycerol-3-phosphate acyltransferase esterifies an acyl-group to the sn-1 position of sn-glycerol 3-phosphate to form 1-acyl-sn-glycerol 3-phosphate (lysophosphatidic acid or LPA). Third, the enzyme 1-acyl-sn-glycerol-3-phosphate acyltransferase converts LPA into phosphatidic acid (PA or 1,2-diacyl-sn-glycerol 3-phosphate) by esterifying an acyl-group to the sn-2 position of the glycerol backbone. PA is then transferred to the inner mitochondrial membrane to continue cardiolipin synthesis. Fourth, magnesium-dependent phosphatidate cytidylyltransferase catalyzes the conversion of PA into CDP-diacylglycerol. Fifth, CDP-diacylglycerol--glycerol-3-phosphate 3-phosphatidyltransferase synthesizes phosphatidylglycerophosphate (PGP). Sixth, phosphatidylglycerophosphatase and protein-tyrosine phosphatase dephosphorylates PGP to form phosphatidylglycerol (PG). Last, cardiolipin synthase catalyzes the synthesis of cardiolipin by transferring a phosphatidyl group from a second CDP-diacylglycerol to PG. It requires a divalent metal cation cofactor.

References:
PMID 15057822, PMID 22673903, PMID 15489334, PMID 15632090